Chlamydomonas_reinhardtii_SEED_model (FarukEfe/McMasterU-iGEM-2025-Modelling): cis-vaccenate biosynthesis
Organism: Chlamydomonas reinhardtii
3 reactions and 4 genes.
The model file names no subsystems; reactions are grouped by the subsystem or pathway that their identifiers have in BiGG, VMH, KEGG or MetaCyc, so a group may be only a fragment of its pathway.

- H2O + Cis-vaccenoyl-ACPs <-> H+ + ACP + (11Z)-octadec-11-enoate in the stroma_0. RXN-9555 (EC 3.1.2.14), encoded by Cre06.g256750.t1.2.
- CO2 + ACP + 3-oxo-cis-vaccenoyl-ACPs -> Malonyl-acyl-carrierprotein- + O-(S-9Z-hexadecenoylpantetheine-4'-phosphoryl)-L-serine residue in the stroma_0. FabF_d0 (EC 2.3.1.179), encoded by Cre11.g467723.t1.1 or Cre07.g335300.t1.2.
- NAD + Cis-vaccenoyl-ACPs <-> NADH + H+ + a ( 2-trans-11-cis)-octadeca-2,11-dienoyl-[acyl-carrier protein] in the stroma_0. 1.3.1.9-RXN, encoded by Cre06.g294950.t1.1.

Genes: Cre11.g467723.t1.1, Cre07.g335300.t1.2, Cre06.g256750.t1.2, Cre06.g294950.t1.1